A KEGG organism pathway
Organism: Ketogulonicigenium vulgare WSH-001 (Prokaryotes > Bacteria > Alphaproteobacteria > Ketogulonicigenium)
Genes are placed on KEGG's reference pathway by orthology. The organism may not use every step.

Reactions:
- 2,3-Dihydroxybenzoate => Enterochelin. 6 ATP + 3 2,3-Dihydroxybenzoate + 3 L-Serine <=> Enterochelin + 6 AMP + 6 Diphosphate (R07644, EC 6.3.2.14). Catalysed by L-serine---[L-seryl-carrier protein] ligase: vbsS (KVU_1314).

This pathway is Biosynthesis of siderophore group nonribosomal peptides - Ketogulonicigenium vulgare WSH-001.
KEGG pathway kvl01053
Class: Metabolism > Metabolism of terpenoids and polyketides
